One subsystem of Coproplasma_avistercoris_corn_gapFilled_adapted (ParkinsonLab/Chicken_microbiome), a genome-scale metabolic model of an organism or community that the file does not name: 14 reactions and 1 gene.

1. Butyryl-[acyl-carrier protein]:malonyl-CoA C-acyltransferase(decarboxylating, oxoacyl- and enoyl-reducing), EC 1.3.1.9
   H+ + NADH + But-2-enoyl-[acyl-carrier protein] → NAD + Butyryl-ACP  (cytosol)
   Genes: k141_355_377_1288

2. Tetradecanoyl-[acyl-carrier protein]:malonyl-CoA C-acyltransferase(decarboxylating, oxoacyl- and enoyl-reducing), EC 1.3.1.9
   H+ + NADH + (2E)-Tetradecenoyl-[acp] → NAD + Myristoyl-ACP  (cytosol)
   Genes: k141_355_377_1288

3. Dodecanoyl-[acyl-carrier protein]:malonyl-CoA C-acyltransferase(decarboxylating, oxoacyl- and enoyl-reducing), EC 1.3.1.9
   H+ + NADH + (2E)-Dodecenoyl-[acp] → NAD + Dodecanoyl-ACP  (cytosol)
   Genes: k141_355_377_1288

4. Octanoyl-[acyl-carrier protein]:malonyl-CoA C-acyltransferase(decarboxylating, oxoacyl- and enoyl-reducing), EC 1.3.1.9
   H+ + NADH + (2E)-Octenoyl-[acp] → NAD + Octanoyl-ACP  (cytosol)
   Genes: k141_355_377_1288

5. Hexanoyl-[acyl-carrier protein]:malonyl-CoA C-acyltransferase(decarboxylating, oxoacyl- and enoyl-reducing), EC 1.3.1.9
   H+ + NADH + (2E)-Hexenoyl-[acp] → NAD + Hexanoyl-ACP  (cytosol)
   Genes: k141_355_377_1288

6. Decanoyl-[acyl-carrier protein]:malonyl-CoA C-acyltransferase(decarboxylating, oxoacyl- and enoyl-reducing), EC 1.3.1.9
   H+ + NADH + (2E)-Decenoyl-[acp] → NAD + Decanoyl-ACP  (cytosol)
   Genes: k141_355_377_1288

7. Hexadecanoyl-[acyl-carrier protein]:malonyl-CoA C-acyltransferase(decarboxylating, oxoacyl- and enoyl-reducing), EC 1.3.1.9
   H+ + NADH + (2E)-Hexadecenoyl-[acp] → NAD + hexadecanoyl-acp  (cytosol)
   Genes: k141_355_377_1288

8. acyl-[acyl-carrier-protein]:NAD+ oxidoreductase, EC 1.3.1.9
   H+ + NADH + trans-2,3-Dehydroacyl-[acyl-carrier protein] → NAD + Acyl-[acyl-carrier protein]  (cytosol)
   Genes: k141_355_377_1288

9. rxn07579, EC 1.3.1.9
   H+ + NADH + (2E)-Octadecenoyl-[acp] → NAD + Stearoyl-[acyl-carrier protein]  (cytosol)
   Genes: k141_355_377_1288

10. enoyl-[acyl-carrier-protein] reductase (NADH) (n-C12:1), EC 1.3.1.9
   H+ + NADH + trans-3-cis-5-dodecenoyl-[acyl-carrier protein] ⇌ NAD + cis-dodec-5-enoyl-[acyl-carrier protein]  (cytosol)
   Genes: k141_355_377_1288

11. enoyl-[acyl-carrier-protein] reductase (NADH) (n-C14:1), EC 1.3.1.9
   H+ + NADH + trans-3-cis-7-myristoleoyl-[acyl-carrier protein] ⇌ NAD + Tetradecenoyl-ACP  (cytosol)
   Genes: k141_355_377_1288

12. trans hexadecenoyl-[acp] reductase, EC 1.3.1.9
   H+ + NADH + (2E)-Hexadecenoyl-[acp] → NAD + Palmitoyl-ACP  (cytosol)
   Genes: k141_355_377_1288

13. enoyl-[acyl-carrier-protein] reductase (NADH) (n-C16:1), EC 1.3.1.9
   H+ + NADH + trans-3-cis-9-palmitoleoyl-[acyl-carrier protein] ⇌ NAD + Hexadecenoyl-ACP  (cytosol)
   Genes: k141_355_377_1288

14. enoyl-[acyl-carrier-protein] reductase (NADH) (n-C18:1), EC 1.3.1.9
   H+ + NADH + trans-3-cis-11-vacceoyl-[acyl-carrier protein] ⇌ NAD + Octadecenoyl-ACP  (cytosol)
   Genes: k141_355_377_1288

Subsystem: (5Z)-dodecenoate biosynthesis I